A KEGG organism pathway
Organism: Terricaulis silvestris (Prokaryotes > Bacteria > Alphaproteobacteria > Terricaulis)
Genes are placed on KEGG's reference pathway by orthology. The organism may not use every step.

[Reaction sequence 1]
1) Acetyl-CoA + Oxaloacetate <=> Citrate. Citrate + CoA <=> Acetyl-CoA + H2O + Oxaloacetate (R00351, EC 2.3.3.1). Catalysed by citrate synthase: gltA (DSM104635_02042).
2) Citrate => Isocitrate. Citrate <=> cis-Aconitate + H2O (R01325, EC 4.2.1.3). Catalysed by aconitate hydratase A / 2-methylisocitrate dehydratase: acnA (DSM104635_02227). Then: Isocitrate <=> cis-Aconitate + H2O (R01900, EC 4.2.1.3). Catalysed by aconitate hydratase A / 2-methylisocitrate dehydratase: acnA. Alternatively: Citrate <=> Isocitrate (R01324, EC 4.2.1.3). Catalysed by aconitate hydratase A / 2-methylisocitrate dehydratase: acnA.
3) Isocitrate => 2-Oxoglutarate. Isocitrate + NADP+ <=> Oxalosuccinate + NADPH + H+ (R01899, EC 1.1.1.42). Catalysed by isocitrate dehydrogenase: icd (DSM104635_02490). Then: Oxalosuccinate <=> 2-Oxoglutarate + CO2 (R00268, EC 1.1.1.42). Catalysed by isocitrate dehydrogenase: icd. Alternatively: Isocitrate + NADP+ <=> 2-Oxoglutarate + CO2 + NADPH + H+ (R00267, EC 1.1.1.42). Catalysed by isocitrate dehydrogenase: icd.
4) 2-Oxoglutarate + Enzyme N6-(lipoyl)lysine => [Dihydrolipoyllysine-residue succinyltransferase] S-succinyldihydrolipoyllysine. 2-Oxoglutarate + Thiamin diphosphate <=> 3-Carboxy-1-hydroxypropyl-ThPP + CO2 (R00621, EC 1.2.4.2). Catalysed by 2-oxoglutarate dehydrogenase E1 component: sucA (DSM104635_03793). Then: 3-Carboxy-1-hydroxypropyl-ThPP + Enzyme N6-(lipoyl)lysine <=> [Dihydrolipoyllysine-residue succinyltransferase] S-succinyldihydrolipoyllysine + Thiamin diphosphate (R03316, EC 1.2.4.2). Catalysed by 2-oxoglutarate dehydrogenase E1 component: sucA. Alternatively: 2-Oxoglutarate + Enzyme N6-(lipoyl)lysine <=> [Dihydrolipoyllysine-residue succinyltransferase] S-succinyldihydrolipoyllysine + CO2 (R01700, EC 1.2.4.2). Catalysed by 2-oxoglutarate dehydrogenase E1 component: sucA.
5) [Dihydrolipoyllysine-residue succinyltransferase] S-succinyldihydrolipoyllysine => Succinyl-CoA + Enzyme N6-(dihydrolipoyl)lysine. Succinyl-CoA + Enzyme N6-(dihydrolipoyl)lysine <=> CoA + [Dihydrolipoyllysine-residue succinyltransferase] S-succinyldihydrolipoyllysine (R02570, EC 2.3.1.61). Catalysed by 2-oxoglutarate dehydrogenase E2 component (dihydrolipoamide succinyltransferase): sucB_1 (DSM104635_00662), sucB_2 (DSM104635_03791).
6) Enzyme N6-(dihydrolipoyl)lysine => Enzyme N6-(lipoyl)lysine. Enzyme N6-(dihydrolipoyl)lysine + NAD+ <=> Enzyme N6-(lipoyl)lysine + NADH + H+ (R07618, EC 1.8.1.4). Catalysed by dihydrolipoyl dehydrogenase: lpd (DSM104635_02001), lpd3 (DSM104635_03785).
Alternative to steps 4-5: 2-Oxoglutarate <=> Succinyl-CoA. 2 Reduced ferredoxin + Succinyl-CoA + CO2 + 2 H+ <=> 2 Oxidized ferredoxin + 2-Oxoglutarate + CoA (R01197, EC 1.2.7.11, 1.2.7.3). Catalysed by 2-oxoglutarate/2-oxoacid ferredoxin oxidoreductase subunit alpha: korA (DSM104635_00267); 2-oxoglutarate/2-oxoacid ferredoxin oxidoreductase subunit beta: korB (DSM104635_00270).
7) Succinyl-CoA <=> Succinate. ATP + Succinate + CoA <=> ADP + Orthophosphate + Succinyl-CoA (R00405, EC 6.2.1.5). Catalysed by succinyl-CoA synthetase alpha subunit: sucD_1 (DSM104635_00484), sucD_2 (DSM104635_03795); succinyl-CoA synthetase beta subunit: sucC_1 (DSM104635_00485), sucC_2 (DSM104635_03803).
8) Succinate <=> Fumarate. Quinone + Succinate <=> Hydroquinone + Fumarate (R02164, EC 1.3.5.1). Catalysed by succinate dehydrogenase flavoprotein subunit: sdhA (DSM104635_00258); succinate dehydrogenase iron-sulfur subunit: sdhB (DSM104635_03605); succinate dehydrogenase cytochrome b subunit: sdhC (DSM104635_00256); succinate dehydrogenase membrane anchor subunit: DSM104635_00257.
9) Fumarate <=> (S)-Malate. (S)-Malate <=> Fumarate + H2O (R01082, EC 4.2.1.2). Catalysed by fumarate hydratase, class II: fumC (DSM104635_02777).
10) (S)-Malate <=> Oxaloacetate. (S)-Malate + NAD+ <=> Oxaloacetate + NADH + H+ (R00342, EC 1.1.1.37). Catalysed by malate dehydrogenase: mdh (DSM104635_03812).

[Reaction sequence 2]
1) Glycerone phosphate <=> D-Glyceraldehyde 3-phosphate. D-Glyceraldehyde 3-phosphate <=> Glycerone phosphate (R01015, EC 5.3.1.1). Catalysed by triosephosphate isomerase (TIM): tpiA (DSM104635_02032).
2) D-Glyceraldehyde 3-phosphate <=> 3-Phospho-D-glyceroyl phosphate. D-Glyceraldehyde 3-phosphate + Orthophosphate + NAD+ <=> 3-Phospho-D-glyceroyl phosphate + NADH + H+ (R01061, EC 1.2.1.12). Catalysed by glyceraldehyde 3-phosphate dehydrogenase (phosphorylating): gap (DSM104635_00734).
3) 3-Phospho-D-glyceroyl phosphate <=> 3-Phospho-D-glycerate. ATP + 3-Phospho-D-glycerate <=> ADP + 3-Phospho-D-glyceroyl phosphate (R01512, EC 2.7.2.3). Catalysed by phosphoglycerate kinase: pgk (DSM104635_00728).
4) 3-Phospho-D-glycerate <=> 2-Phospho-D-glycerate. 2-Phospho-D-glycerate <=> 3-Phospho-D-glycerate (R01518, EC 5.4.2.11). Catalysed by 2,3-bisphosphoglycerate-dependent phosphoglycerate mutase: gpmA (DSM104635_03357).
5) 2-Phospho-D-glycerate <=> Phosphoenolpyruvate. 2-Phospho-D-glycerate <=> Phosphoenolpyruvate + H2O (R00658, EC 4.2.1.11). Catalysed by enolase 1/2/3: eno (DSM104635_02021).
6) Phosphoenolpyruvate => Pyruvate. ATP + Pyruvate <=> ADP + Phosphoenolpyruvate (R00200, EC 2.7.1.40). Catalysed by pyruvate kinase: ttuE (DSM104635_02758).

[Reaction sequence 3]
1) D-Fructose 6-phosphate + D-Glyceraldehyde 3-phosphate <=> D-Erythrose 4-phosphate + D-Xylulose 5-phosphate (R01067, EC 2.2.1.1). Catalysed by transketolase: tktA (DSM104635_03431).
2) D-Erythrose 4-phosphate + D-Fructose 6-phosphate <=> Sedoheptulose 7-phosphate + D-Glyceraldehyde 3-phosphate. Sedoheptulose 7-phosphate + D-Glyceraldehyde 3-phosphate <=> D-Erythrose 4-phosphate + D-Fructose 6-phosphate (R08575, EC 2.2.1.2). Catalysed by transaldolase: tal (DSM104635_03432).
3) Sedoheptulose 7-phosphate + D-Glyceraldehyde 3-phosphate <=> D-Ribose 5-phosphate + D-Xylulose 5-phosphate (R01641, EC 2.2.1.1). Catalysed by transketolase: tktA.
4) D-Xylulose 5-phosphate <=> D-Ribulose 5-phosphate. D-Ribulose 5-phosphate <=> D-Xylulose 5-phosphate (R01529, EC 5.1.3.1). Catalysed by ribulose-phosphate 3-epimerase: rpe (DSM104635_03589).
5) D-Ribulose 5-phosphate <=> D-Ribose 5-phosphate. D-Ribose 5-phosphate <=> D-Ribulose 5-phosphate (R01056, EC 5.3.1.6). Catalysed by ribose 5-phosphate isomerase A: rpiA (DSM104635_01518).

[Reaction sequence 4]
1) beta-D-Glucose 6-phosphate => D-Glucono-1,5-lactone 6-phosphate. beta-D-Glucose 6-phosphate + NADP+ <=> D-Glucono-1,5-lactone 6-phosphate + NADPH + H+ (R02736, EC 1.1.1.363, 1.1.1.49). Catalysed by glucose-6-phosphate 1-dehydrogenase: zwf (DSM104635_03658).
2) D-Glucono-1,5-lactone 6-phosphate => 6-Phospho-D-gluconate. D-Glucono-1,5-lactone 6-phosphate + H2O <=> 6-Phospho-D-gluconate (R02035, EC 3.1.1.31). Catalysed by 6-phosphogluconolactonase: pgl (DSM104635_03435).
3) 6-Phospho-D-gluconate => 2-Dehydro-3-deoxy-6-phospho-D-gluconate. 6-Phospho-D-gluconate <=> 2-Dehydro-3-deoxy-6-phospho-D-gluconate + H2O (R02036, EC 4.2.1.12). Catalysed by phosphogluconate dehydratase: edd (DSM104635_03657).
4) 2-Dehydro-3-deoxy-6-phospho-D-gluconate <=> D-Glyceraldehyde 3-phosphate + Pyruvate (R05605, EC 4.1.2.14). Catalysed by 2-dehydro-3-deoxyphosphogluconate aldolase / (4S)-4-hydroxy-2-oxoglutarate aldolase: eda (DSM104635_03663).

[Reaction sequence 5]
1) Glycine + Lipoylprotein <=> [Protein]-S8-aminomethyldihydrolipoyllysine + CO2 (R03425, EC 1.4.4.2). Catalysed by glycine cleavage system P protein (glycine dehydrogenase) subunit 1: gcvPA (DSM104635_02648); glycine cleavage system P protein (glycine dehydrogenase) subunit 2: gcvPB (DSM104635_02646).
2) [Protein]-S8-aminomethyldihydrolipoyllysine + Tetrahydrofolate <=> Dihydrolipoylprotein + 5,10-Methylenetetrahydrofolate + Ammonia (R04125, EC 2.1.2.10). Catalysed by glycine cleavage system T protein (aminomethyltransferase): gcvT (DSM104635_02650).
3) Dihydrolipoylprotein => Lipoylprotein. Dihydrolipoylprotein + NAD+ <=> Lipoylprotein + NADH + H+ (R03815, EC 1.8.1.4). Catalysed by dihydrolipoyl dehydrogenase: lpd, lpd3.
4) From the substrate of step 2: Glycine + Tetrahydrofolate => Ammonia + 5,10-Methylenetetrahydrofolate. Glycine + Tetrahydrofolate + NAD+ <=> 5,10-Methylenetetrahydrofolate + Ammonia + CO2 + NADH + H+ (R01221, EC 1.4.1.27). Catalysed by glycine cleavage system P protein (glycine dehydrogenase) subunit 1: gcvPA; glycine cleavage system P protein (glycine dehydrogenase) subunit 2: gcvPB; dihydrolipoyl dehydrogenase: lpd, lpd3; glycine cleavage system T protein (aminomethyltransferase): gcvT; glycine cleavage system H protein: gcvH (DSM104635_02649).

[Reaction sequence 6]
1) 3-Phospho-D-glycerate => 3-Phosphonooxypyruvate. 3-Phospho-D-glycerate + NAD+ <=> 3-Phosphonooxypyruvate + NADH + H+ (R01513, EC 1.1.1.95). Catalysed by D-3-phosphoglycerate dehydrogenase / 2-oxoglutarate reductase: serA (DSM104635_01133), hprA_1 (DSM104635_01774).
2) 3-Phosphonooxypyruvate => O-Phospho-L-serine. O-Phospho-L-serine + 2-Oxoglutarate <=> 3-Phosphonooxypyruvate + L-Glutamate (R04173, EC 2.6.1.52). Catalysed by phosphoserine aminotransferase: serC (DSM104635_01131).
3) O-Phospho-L-serine => L-Serine. O-Phospho-L-serine + H2O <=> L-Serine + Orthophosphate (R00582, EC 3.1.3.3). Catalysed by phosphoserine phosphatase: serB (DSM104635_02747).

[Reaction sequence 7]
1) Propanoyl-CoA => (S)-Methylmalonyl-CoA. ATP + Propanoyl-CoA + HCO3- <=> ADP + Orthophosphate + (S)-Methylmalonyl-CoA (R01859, EC 6.4.1.3). Catalysed by propionyl-CoA carboxylase alpha subunit: accA1_2 (DSM104635_02542); propionyl-CoA carboxylase beta subunit: accD5 (DSM104635_01888).
2) (S)-Methylmalonyl-CoA => (R)-Methylmalonyl-CoA. (R)-Methylmalonyl-CoA <=> (S)-Methylmalonyl-CoA (R02765, EC 5.1.99.1). Catalysed by methylmalonyl-CoA/ethylmalonyl-CoA epimerase: DSM104635_02066, DSM104635_03083.
3) (R)-Methylmalonyl-CoA <=> Succinyl-CoA (R00833, EC 5.4.99.2). Catalysed by methylmalonyl-CoA mutase: mutA (DSM104635_02392), mutB (DSM104635_02395).

[Reaction sequence 8]
1) L-Serine => O-Acetyl-L-serine. L-Serine + Acetyl-CoA <=> O-Acetyl-L-serine + CoA (R00586, EC 2.3.1.30). Catalysed by serine O-acetyltransferase: cysE (DSM104635_01464).
2) O-Acetyl-L-serine + Hydrogen sulfide => L-Cysteine. O-Acetyl-L-serine + Hydrogen sulfide <=> L-Cysteine + Acetate (R00897, EC 2.5.1.47). Catalysed by cysteine synthase: cysK_1 (DSM104635_02756), cysK_2 (DSM104635_03086).

[Reaction sequence 9]
1) (S)-Malate <=> Pyruvate + CO2. (S)-Malate + NADP+ <=> Pyruvate + CO2 + NADPH + H+ (R00216, EC 1.1.1.40). Catalysed by malate dehydrogenase (oxaloacetate-decarboxylating)(NADP+): tme (DSM104635_03832).
2) Pyruvate => Phosphoenolpyruvate. ATP + Pyruvate + Orthophosphate <=> AMP + Phosphoenolpyruvate + Diphosphate (R00206, EC 2.7.9.1). Catalysed by pyruvate, orthophosphate dikinase: ppdK (DSM104635_02613).

[Reaction sequence 10 (genes listed for only part of it)]
1) Acetyl-CoA <=> Acetoacetyl-CoA. 2 Acetyl-CoA <=> CoA + Acetoacetyl-CoA (R00238, EC 2.3.1.16, 2.3.1.9). Catalysed by acetyl-CoA C-acetyltransferase: thlA (DSM104635_00419), DSM104635_00478, fadA_1 (DSM104635_00917), fadA_2 (DSM104635_01039), fadA_3 (DSM104635_01075), phbA (DSM104635_01185), DSM104635_01697, fadA_5 (DSM104635_03067).
2) Acetoacetyl-CoA <=> (R)-3-Hydroxybutanoyl-CoA. (R)-3-Hydroxybutanoyl-CoA + NADP+ <=> Acetoacetyl-CoA + NADPH + H+ (R01977, EC 1.1.1.36). Catalysed by acetoacetyl-CoA reductase: fabG_3 (DSM104635_01191).
3) (R)-3-Hydroxybutanoyl-CoA <=> Crotonoyl-CoA. (R)-3-Hydroxybutanoyl-CoA <=> Crotonoyl-CoA + H2O (R03027, EC 4.2.1.55). Catalysed by 3-hydroxybutyryl-CoA dehydratase: phaJ (DSM104635_01280).
4) Crotonoyl-CoA => (2S)-Ethylmalonyl-CoA. (2S)-Ethylmalonyl-CoA + NADP+ <=> Crotonoyl-CoA + CO2 + NADPH + H+ (R09291, EC 1.3.1.85). Catalysed by crotonyl-CoA carboxylase/reductase: ccrA2 (DSM104635_01214).
5) (2S)-Ethylmalonyl-CoA <=> (2R)-Ethylmalonyl-CoA (R09979, EC 5.1.99.1). Catalysed by methylmalonyl-CoA/ethylmalonyl-CoA epimerase: DSM104635_02066, DSM104635_03083.
6) (2R)-Ethylmalonyl-CoA <=> (2S)-Methylsuccinyl-CoA (R09292, EC 5.4.99.63). Catalysed by ethylmalonyl-CoA mutase: scpA_1 (DSM104635_01212).
7) (2S)-Methylsuccinyl-CoA => 2-Methylfumaryl-CoA. (2S)-Methylsuccinyl-CoA + Electron-transferring flavoprotein <=> 2-Methylfumaryl-CoA + Reduced electron-transferring flavoprotein (R09293, EC 1.3.8.12). Catalysed by (2S)-methylsuccinyl-CoA dehydrogenase: mmgC_3 (DSM104635_01226).
8) 2-Methylfumaryl-CoA <=> L-erythro-3-Methylmalyl-CoA. L-erythro-3-Methylmalyl-CoA <=> 2-Methylfumaryl-CoA + H2O (R05076, EC 4.2.1.148). Catalysed by 2-methylfumaryl-CoA hydratase: DSM104635_00255.
9) L-erythro-3-Methylmalyl-CoA <=> Propanoyl-CoA + Glyoxylate. Propanoyl-CoA + Glyoxylate <=> L-erythro-3-Methylmalyl-CoA (R00934, EC 4.1.3.24). Catalysed by malyl-CoA/(S)-citramalyl-CoA lyase: mcl1 (DSM104635_00778).
10) Glyoxylate <=> L-Malyl-CoA. L-Malyl-CoA <=> Acetyl-CoA + Glyoxylate (R00473, EC 4.1.3.24). Catalysed by malyl-CoA/(S)-citramalyl-CoA lyase: mcl1.
11) L-Malyl-CoA => (S)-Malate. Reaction R10612. No gene is listed for this step.
12) From the product of step 9: Propanoyl-CoA => (S)-Methylmalonyl-CoA. Reaction R01859 (accA1_2, accD5), as in step 1 of reaction sequence 7.
13) (S)-Methylmalonyl-CoA => (R)-Methylmalonyl-CoA. Reaction R02765 (DSM104635_02066, DSM104635_03083), as in step 2 of reaction sequence 7.
14) (R)-Methylmalonyl-CoA => Succinyl-CoA. Reaction R00833 (mutA, mutB), as in step 3 of reaction sequence 7.

[Reaction sequence 11 (genes listed for only part of it)]
1) Acetyl-CoA => Malonyl-CoA. ATP + Acetyl-CoA + HCO3- <=> ADP + Orthophosphate + Malonyl-CoA (R00742, EC 6.4.1.2). Catalysed by acetyl-CoA carboxylase, biotin carboxylase subunit: accC (DSM104635_01683); acetyl-CoA carboxylase carboxyl transferase subunit alpha: accA (DSM104635_00779); acetyl-CoA carboxylase carboxyl transferase subunit beta: accD (DSM104635_03510); acetyl-CoA carboxylase biotin carboxyl carrier protein: accB (DSM104635_01684).
2) Malonyl-CoA => 3-Oxopropanoate. Reaction R00740. No gene is listed for this step.
3) 3-Oxopropanoate => 3-Hydroxypropanoate. Reaction R09289. No gene is listed for this step.
4) 3-Hydroxypropanoate => 3-Hydroxypropionyl-CoA. Reaction R09286. No gene is listed for this step.
5) 3-Hydroxypropionyl-CoA => Propenoyl-CoA. 3-Hydroxypropionyl-CoA <=> Propenoyl-CoA + H2O (R03045, EC 4.2.1.17). Catalysed by 3-hydroxyacyl-CoA dehydrogenase / enoyl-CoA hydratase / 3-hydroxybutyryl-CoA epimerase: fadJ_1 (DSM104635_01041).
6) Propenoyl-CoA => Propanoyl-CoA. Reaction R00919. No gene is listed for this step.
7) Propanoyl-CoA => (S)-Methylmalonyl-CoA. Reaction R01859 (accA1_2, accD5), as in step 1 of reaction sequence 7.
8) (S)-Methylmalonyl-CoA => (R)-Methylmalonyl-CoA. Reaction R02765 (DSM104635_02066, DSM104635_03083), as in step 2 of reaction sequence 7.
9) (R)-Methylmalonyl-CoA => Succinyl-CoA. Reaction R00833 (mutA, mutB), as in step 3 of reaction sequence 7.
10) Succinyl-CoA <=> Succinate. Reaction R00406. No gene is listed for this step.
11) Succinate <=> Fumarate. Reaction R02164 (sdhA, sdhB, sdhC, DSM104635_00257), as in step 8 of reaction sequence 1.
12) Fumarate <=> (S)-Malate. Reaction R01082 (fumC), as in step 9 of reaction sequence 1.
13) (S)-Malate <=> L-Malyl-CoA. Reaction R00406. No gene is listed for this step.
14) L-Malyl-CoA <=> Acetyl-CoA + Glyoxylate. Reaction R00473 (mcl1), as in step 10 of reaction sequence 10.
15) From the product of step 6: Propanoyl-CoA <=> L-erythro-3-Methylmalyl-CoA. Reaction R00934 (mcl1), as in step 9 of reaction sequence 10.
16) L-erythro-3-Methylmalyl-CoA <=> 2-Methylfumaryl-CoA. Reaction R05076 (DSM104635_00255), as in step 8 of reaction sequence 10.
17) 2-Methylfumaryl-CoA => 3-Methylfumaryl-CoA. Reaction R09283. No gene is listed for this step.
18) 3-Methylfumaryl-CoA => (3S)-Citramalyl-CoA. 3-Methylfumaryl-CoA + H2O <=> (3S)-Citramalyl-CoA (R09282, EC 4.2.1.153). Catalysed by 3-methylfumaryl-CoA hydratase: DSM104635_00476.
19) (3S)-Citramalyl-CoA <=> Acetyl-CoA + Pyruvate (R00237, EC 4.1.3.25). Catalysed by malyl-CoA/(S)-citramalyl-CoA lyase: mcl1.

[Reaction sequence 12 (genes listed for only part of it)]
1) CO2 + D-Ribulose 1,5-bisphosphate => 3-Phospho-D-glycerate. Reaction R00024. No gene is listed for this step.
2) 3-Phospho-D-glycerate <=> 3-Phospho-D-glyceroyl phosphate. Reaction R01512 (pgk), as in step 3 of reaction sequence 2.
3) 3-Phospho-D-glyceroyl phosphate <=> D-Glyceraldehyde 3-phosphate. Reaction R01061 (gap), as in step 2 of reaction sequence 2.
4) D-Glyceraldehyde 3-phosphate <=> Glycerone phosphate. Reaction R01015 (tpiA), as in step 1 of reaction sequence 2.
5) D-Glyceraldehyde 3-phosphate + Glycerone phosphate <=> D-Fructose 1,6-bisphosphate. D-Fructose 1,6-bisphosphate <=> Glycerone phosphate + D-Glyceraldehyde 3-phosphate (R01068, EC 4.1.2.13). Catalysed by fructose-bisphosphate aldolase, class I: DSM104635_00727.
6) D-Fructose 1,6-bisphosphate => D-Fructose 6-phosphate. D-Fructose 1,6-bisphosphate + H2O <=> D-Fructose 6-phosphate + Orthophosphate (R00762, EC 3.1.3.11). Catalysed by fructose-1,6-bisphosphatase II / sedoheptulose-1,7-bisphosphatase: glpX (DSM104635_02111).
7) D-Fructose 6-phosphate + D-Glyceraldehyde 3-phosphate <=> D-Erythrose 4-phosphate + D-Xylulose 5-phosphate. Reaction R01067 (tktA), as in step 1 of reaction sequence 3.
8) D-Erythrose 4-phosphate + Glycerone phosphate => Sedoheptulose 1,7-bisphosphate. Sedoheptulose 1,7-bisphosphate <=> Glycerone phosphate + D-Erythrose 4-phosphate (R01829, EC 4.1.2.13). Catalysed by fructose-bisphosphate aldolase, class I: DSM104635_00727.
9) From the product of step 7: D-Erythrose 4-phosphate + D-Fructose 6-phosphate <=> Sedoheptulose 7-phosphate + D-Glyceraldehyde 3-phosphate. Reaction R08575 (tal), as in step 2 of reaction sequence 3.
10) From the product of step 8: Sedoheptulose 1,7-bisphosphate => Sedoheptulose 7-phosphate. Sedoheptulose 1,7-bisphosphate + H2O <=> Sedoheptulose 7-phosphate + Orthophosphate (R01845, EC 3.1.3.11, 3.1.3.37). Catalysed by fructose-1,6-bisphosphatase II / sedoheptulose-1,7-bisphosphatase: glpX.
11) Sedoheptulose 7-phosphate + D-Glyceraldehyde 3-phosphate <=> D-Ribose 5-phosphate + D-Xylulose 5-phosphate. Reaction R01641 (tktA), as in step 3 of reaction sequence 3.
12) D-Ribose 5-phosphate <=> D-Ribulose 5-phosphate. Reaction R01056 (rpiA), as in step 5 of reaction sequence 3.
13) From the product of step 11: D-Xylulose 5-phosphate <=> D-Ribulose 5-phosphate. Reaction R01529 (rpe), as in step 4 of reaction sequence 3.
14) D-Ribulose 5-phosphate => D-Ribulose 1,5-bisphosphate. Reaction R01523. No gene is listed for this step.

[Reaction sequence 13 (genes listed for only part of it)]
1) beta-D-Glucose 6-phosphate => D-Glucono-1,5-lactone 6-phosphate. Reaction R02736 (zwf), as in step 1 of reaction sequence 4. Alternatively: beta-D-Glucose 6-phosphate + NAD+ <=> D-Glucono-1,5-lactone 6-phosphate + NADH + H+ (R10907, EC 1.1.1.363). Catalysed by glucose-6-phosphate 1-dehydrogenase: zwf.
2) D-Glucono-1,5-lactone 6-phosphate => 6-Phospho-D-gluconate. Reaction R02035 (pgl), as in step 2 of reaction sequence 4.
3) 6-Phospho-D-gluconate => D-Ribulose 5-phosphate. Reaction R01528 or R10221. No gene is listed for this step.
4) D-Ribulose 5-phosphate <=> D-Xylulose 5-phosphate. Reaction R01529 (rpe), as in step 4 of reaction sequence 3.
5) From the product of step 3: D-Ribulose 5-phosphate <=> D-Ribose 5-phosphate. Reaction R01056 (rpiA), as in step 5 of reaction sequence 3.
6) D-Ribose 5-phosphate + D-Xylulose 5-phosphate <=> Sedoheptulose 7-phosphate + D-Glyceraldehyde 3-phosphate. Reaction R01641 (tktA), as in step 3 of reaction sequence 3.
7) Sedoheptulose 7-phosphate + D-Glyceraldehyde 3-phosphate <=> D-Erythrose 4-phosphate + D-Fructose 6-phosphate. Reaction R08575 (tal), as in step 2 of reaction sequence 3.
8) D-Erythrose 4-phosphate + D-Xylulose 5-phosphate <=> D-Fructose 6-phosphate + D-Glyceraldehyde 3-phosphate. Reaction R01067 (tktA), as in step 1 of reaction sequence 3.
9) D-Fructose 6-phosphate <=> alpha-D-Glucose 6-phosphate. alpha-D-Glucose 6-phosphate <=> D-Fructose 6-phosphate (R13199, EC 5.3.1.9). Catalysed by glucose-6-phosphate isomerase: pgi (DSM104635_03364).
10) alpha-D-Glucose 6-phosphate <=> beta-D-Glucose 6-phosphate (R02739, EC 5.3.1.9). Catalysed by glucose-6-phosphate isomerase: pgi.

[Reaction sequence 14 (genes listed for only part of it)]
1) Acetyl-CoA <=> Pyruvate. 2 Reduced ferredoxin + Acetyl-CoA + CO2 + 2 H+ <=> 2 Oxidized ferredoxin + Pyruvate + CoA (R01196, EC 1.2.7.11). Catalysed by 2-oxoglutarate/2-oxoacid ferredoxin oxidoreductase subunit alpha: korA; 2-oxoglutarate/2-oxoacid ferredoxin oxidoreductase subunit beta: korB.
2) Pyruvate => Phosphoenolpyruvate. Reaction R00206 (ppdK), as in step 2 of reaction sequence 9.
3) Phosphoenolpyruvate => Oxaloacetate. Orthophosphate + Oxaloacetate <=> H2O + Phosphoenolpyruvate + CO2 (R00345, EC 4.1.1.31). Catalysed by phosphoenolpyruvate carboxylase: ppc (DSM104635_01047).
4) Oxaloacetate <=> (S)-Malate. Reaction R00342 (mdh), as in step 10 of reaction sequence 1.
5) (S)-Malate <=> Fumarate. Reaction R01082 (fumC), as in step 9 of reaction sequence 1.
6) Fumarate <=> Succinate. Reaction R02164 (sdhA, sdhB, sdhC, DSM104635_00257), as in step 8 of reaction sequence 1.
7) Succinate <=> Succinyl-CoA. Reaction R00405 (sucD_1, sucD_2, sucC_1, sucC_2), as in step 7 of reaction sequence 1.
8) Succinyl-CoA <=> 2-Oxoglutarate. Reaction R01197 (korA, korB), as in the alternative to steps 4-5 of reaction sequence 1.
9) 2-Oxoglutarate <=> Isocitrate. Reaction R00267 (icd), as in step 3 of reaction sequence 1.
10) Isocitrate => cis-Aconitate. Reaction R01900 (acnA), as in step 2 of reaction sequence 1.
11) cis-Aconitate => Citrate. Reaction R01325 (acnA), as in step 2 of reaction sequence 1.
12) Citrate => (3S)-Citryl-CoA. Reaction R01322. No gene is listed for this step.
13) (3S)-Citryl-CoA => Oxaloacetate + Acetyl-CoA. Reaction R00354. No gene is listed for this step.

[Reaction sequence 15 (genes listed for only part of it)]
1) Glycine => L-Serine. 5,10-Methylenetetrahydrofolate + Glycine + H2O <=> Tetrahydrofolate + L-Serine (R00945, EC 2.1.2.1). Catalysed by glycine hydroxymethyltransferase: glyA1 (DSM104635_02142).
2) L-Serine => Hydroxypyruvate. Reaction R00588. No gene is listed for this step.
3) Hydroxypyruvate => D-Glycerate. D-Glycerate + NAD+ <=> Hydroxypyruvate + NADH + H+ (R01388, EC 1.1.1.29). Catalysed by glycerate dehydrogenase: hprA_3 (DSM104635_03479).
4) D-Glycerate => 2-Phospho-D-glycerate. Reaction R08572. No gene is listed for this step.
5) 2-Phospho-D-glycerate <=> Phosphoenolpyruvate. Reaction R00658 (eno), as in step 5 of reaction sequence 2.
6) Phosphoenolpyruvate => Oxaloacetate. Reaction R00345 (ppc), as in step 3 of reaction sequence 14.
7) Oxaloacetate <=> (S)-Malate. Reaction R00342 (mdh), as in step 10 of reaction sequence 1.
8) (S)-Malate => L-Malyl-CoA. Reaction R01256. No gene is listed for this step.
9) L-Malyl-CoA <=> Glyoxylate. Reaction R00473 (mcl1), as in step 10 of reaction sequence 10.
10) Glyoxylate => Glycine. Reaction R00588. No gene is listed for this step.

[Further reactions]
Crotonoyl-CoA <=> (S)-3-Hydroxybutanoyl-CoA. (S)-3-Hydroxybutanoyl-CoA <=> Crotonoyl-CoA + H2O (R03026, EC 4.2.1.17). Catalysed by 3-hydroxyacyl-CoA dehydrogenase / enoyl-CoA hydratase / 3-hydroxybutyryl-CoA epimerase: fadJ_1.
(S)-3-Hydroxybutanoyl-CoA <=> Acetoacetyl-CoA. (S)-3-Hydroxybutanoyl-CoA + NAD+ <=> Acetoacetyl-CoA + NADH + H+ (R01975, EC 1.1.1.35). Catalysed by 3-hydroxyacyl-CoA dehydrogenase / enoyl-CoA hydratase / 3-hydroxybutyryl-CoA epimerase: fadJ_1; 3-hydroxyacyl-CoA dehydrogenase: fadJ_2 (DSM104635_03059).
D-Glycerate => 3-Phospho-D-glycerate. ATP + D-Glycerate <=> ADP + 3-Phospho-D-glycerate (R01514, EC 2.7.1.31). Catalysed by D-glycerate 3-kinase: DSM104635_01360.
Acetate => Acetyl-CoA. ATP + Acetate + CoA <=> AMP + Diphosphate + Acetyl-CoA (R00235, EC 6.2.1.1). Catalysed by acetyl-CoA synthetase: acsA (DSM104635_00096).
10-Formyltetrahydrofolate => 5,10-Methenyltetrahydrofolate. 5,10-Methenyltetrahydrofolate + H2O <=> 10-Formyltetrahydrofolate + H+ (R01655, EC 3.5.4.9). Catalysed by methylenetetrahydrofolate dehydrogenase (NADP+) / methenyltetrahydrofolate cyclohydrolase: folD (DSM104635_03699).
5,10-Methenyltetrahydrofolate => 5,10-Methylenetetrahydrofolate. 5,10-Methylenetetrahydrofolate + NADP+ <=> 5,10-Methenyltetrahydrofolate + NADPH (R01220, EC 1.5.1.5). Catalysed by methylenetetrahydrofolate dehydrogenase (NADP+) / methenyltetrahydrofolate cyclohydrolase: folD.
5,10-Methylenetetrahydrofolate => 5-Methyltetrahydrofolate. 5-Methyltetrahydrofolate + NAD+ <=> 5,10-Methylenetetrahydrofolate + NADH + H+ (R07168, EC 1.5.1.54). Catalysed by methylenetetrahydrofolate reductase (NADH): metF (DSM104635_02929).
Propanoyl-CoA => Propenoyl-CoA. Electron-transferring flavoprotein + Propanoyl-CoA <=> Reduced electron-transferring flavoprotein + Propenoyl-CoA (R04432, EC 1.3.8.1). Catalysed by butyryl-CoA dehydrogenase: mmgC_1 (DSM104635_00572).
3-Oxopropanoate => Acetyl-CoA. 3-Oxopropanoate + CoA + NAD+ <=> Acetyl-CoA + CO2 + NADH + H+ (R00705, EC 1.2.1.18, 1.2.1.27). Catalysed by malonate-semialdehyde dehydrogenase (acetylating) / methylmalonate-semialdehyde dehydrogenase: mmsA (DSM104635_00677).
3-Oxopropanoate => Acetyl-CoA. 3-Oxopropanoate + CoA + NADP+ <=> Acetyl-CoA + CO2 + NADPH + H+ (R00706, EC 1.2.1.18). Catalysed by malonate-semialdehyde dehydrogenase (acetylating) / methylmalonate-semialdehyde dehydrogenase: mmsA.
2-Dehydro-3-deoxy-D-gluconate => 2-Dehydro-3-deoxy-6-phospho-D-gluconate. ATP + 2-Dehydro-3-deoxy-D-gluconate <=> ADP + 2-Dehydro-3-deoxy-6-phospho-D-gluconate (R01541, EC 2.7.1.45). Catalysed by 2-dehydro-3-deoxygluconokinase: kdgK (DSM104635_03662).
D-Ribose 5-phosphate <=> 5-Phospho-alpha-D-ribose 1-diphosphate. ATP + D-Ribose 5-phosphate <=> AMP + 5-Phospho-alpha-D-ribose 1-diphosphate (R01049, EC 2.7.6.1). Catalysed by ribose-phosphate pyrophosphokinase: prs (DSM104635_00988).
(Z)-But-2-ene-1,2,3-tricarboxylate <=> (2S,3R)-3-Hydroxybutane-1,2,3-tricarboxylate. (2S,3R)-3-Hydroxybutane-1,2,3-tricarboxylate <=> (Z)-But-2-ene-1,2,3-tricarboxylate + H2O (R04425, EC 4.2.1.99). Catalysed by aconitate hydratase A / 2-methylisocitrate dehydratase: acnA.
Pyruvate => Acetyl-CoA. Pyruvate + CoA + NAD+ <=> Acetyl-CoA + CO2 + NADH + H+ (R00209, EC 1.2.1.104). Catalysed by pyruvate dehydrogenase E1 component subunit alpha: acoA_2 (DSM104635_02014); pyruvate dehydrogenase E1 component subunit beta: bfmBAB (DSM104635_02011); dihydrolipoyl dehydrogenase: lpd, lpd3; pyruvate dehydrogenase E2 component (dihydrolipoyllysine-residue acetyltransferase): pdhC_1 (DSM104635_00581), pdhC_2 (DSM104635_02006).
Succinate semialdehyde <=> 4-Hydroxybutanoic acid. 4-Hydroxybutanoic acid + NAD+ <=> Succinate semialdehyde + NADH + H+ (R01644, EC 1.1.1.61). Catalysed by 4-hydroxybutyrate dehydrogenase: gbsB (DSM104635_00837).
Butanoyl-CoA => Crotonoyl-CoA. Butanoyl-CoA + FAD <=> FADH2 + Crotonoyl-CoA (R01175, EC 1.3.8.1). Catalysed by butyryl-CoA dehydrogenase: mmgC_1.
(S)-3-Hydroxybutanoyl-CoA <=> Acetoacetyl-CoA. (S)-3-Hydroxybutanoyl-CoA + NADP+ <=> Acetoacetyl-CoA + NADPH + H+ (R01976, EC 1.1.1.157). Catalysed by 3-hydroxybutyryl-CoA dehydrogenase: mmgB (DSM104635_02890).
2-Oxoglutarate => Succinyl-CoA. 2-Oxoglutarate + CoA + NAD+ <=> Succinyl-CoA + CO2 + NADH + H+ (R08549, EC 1.2.1.105). Catalysed by 2-oxoglutarate dehydrogenase E1 component: sucA; dihydrolipoyl dehydrogenase: lpd, lpd3; 2-oxoglutarate dehydrogenase E2 component (dihydrolipoamide succinyltransferase): sucB_1, sucB_2.
alpha-D-Glucose 6-phosphate <=> beta-D-Fructose 6-phosphate (R02740, EC 5.3.1.9). Catalysed by glucose-6-phosphate isomerase: pgi.
L-Serine => Ammonia + Pyruvate. L-Serine <=> Pyruvate + Ammonia (R00220, EC 4.3.1.19). Catalysed by threonine dehydratase: tdcB_1 (DSM104635_00840), tdcB_2 (DSM104635_02178).
Formate => CO2. Formate + NAD+ <=> H+ + CO2 + NADH (R00519, EC 1.17.1.9). Catalysed by formate dehydrogenase: DSM104635_03610.
Formaldehyde => Formate. S-Formylglutathione + H2O <=> Formate + Glutathione (R00527, EC 3.1.2.12). Catalysed by S-formylglutathione hydrolase: fghA (DSM104635_00261).
Formaldehyde => Formate. S-(Hydroxymethyl)glutathione + NAD+ <=> S-Formylglutathione + NADH + H+ (R06983, EC 1.1.1.284). Catalysed by S-(hydroxymethyl)glutathione dehydrogenase / alcohol dehydrogenase: flhA_2 (DSM104635_00509), flhA_3 (DSM104635_03612).
D-Glucono-1,5-lactone => D-Gluconic acid. D-Glucono-1,5-lactone + H2O <=> D-Gluconic acid (R01519, EC 3.1.1.17). Catalysed by gluconolactonase: gnl_1 (DSM104635_01762), gnl_2 (DSM104635_02760).

Name of this pathway: Carbon metabolism - Terricaulis silvestris
KEGG pathway tsv01200
Class: Pathway map

[Modules complete in this genome]
Serine biosynthesis, glycerate-3P => serine (M00020)
Cysteine biosynthesis, serine => cysteine (M00021)
Citrate cycle, first carbon oxidation, oxaloacetate => 2-oxoglutarate (M00010)
Citrate cycle, second carbon oxidation, 2-oxoglutarate => oxaloacetate (M00011)
Glycolysis, core module involving three-carbon compounds (M00002)
PRPP biosynthesis, ribose-5P => PRPP (M00005)
Pentose phosphate pathway, non-oxidative phase, fructose-6P => ribose-5P (M00007)
Entner-Doudoroff pathway, glucose-6P => glyceraldehyde-3P + pyruvate (M00008)
Citrate cycle (TCA cycle, Krebs cycle) (M00009)
Propanoyl-CoA metabolism, propanoyl-CoA => succinyl-CoA (M00741)
Glycine cleavage system (M00621)
CAM (Crassulacean acid metabolism), dark (M00168)
Pyruvate oxidation, pyruvate => acetyl-CoA (M00307)
CAM (Crassulacean acid metabolism), light (M00169)
